One subsystem of EMBL GEMs Agrobacterium fabrum str C58, a genome-scale metabolic model of Agrobacterium fabrum str C58: 108 reactions and 76 genes.
The model file names no subsystems; reactions are grouped by the subsystem or pathway that their identifiers have in BiGG, VMH, KEGG or MetaCyc, so a group may be only a fragment of its pathway.

- 2',3'-Cyclic UMP + H2O -> 3'-UMP + H+ in the periplasm. 2',3'-cyclic-nucleotide phosphodiesterase (UMP) (periplasm) (EC 3.1.4.16), encoded by NP_354227.1.
- 3'-UMP + H2O -> Phosphate + Uridine in the periplasm. 3'-nucleotidase (UMP) (periplasm) (EC 3.1.3.6), encoded by NP_354227.1.
- 2',3'-Cyclic CMP + H2O -> 3'-cmp + H+ in the periplasm. 2',3'-cyclic-nucleotide phosphodiesterase (CMP) (periplasm) (EC 3.1.4.16), encoded by NP_354227.1.
- 3'-cmp + H2O -> Cytidine + Phosphate in the periplasm. 3'-nucleotidase (CMP) (periplasm) (EC 3.1.3.6), encoded by NP_354227.1.
- 2',3'-Cyclic AMP + H2O -> 3'-AMP + H+ in the periplasm. 2',3'-cyclic-nucleotide phosphodiesterase (AMP) (periplasm) (EC 3.1.4.16), encoded by NP_354227.1.
- 3'-AMP + H2O -> Adenosine + Phosphate in the periplasm. 3'-nucleotidase (AMP) (periplasm) (EC 3.1.3.6), encoded by NP_354227.1.
- 2',3'-Cyclic GMP + H2O -> 3'-GMP + H+ in the periplasm. 2',3'-cyclic-nucleotide phosphodiesterase (GMP) (periplasm) (EC 3.1.4.16), encoded by NP_354227.1.
- 3'-GMP + H2O -> Guanosine + Phosphate in the periplasm. 3'-nucleotidase (GMP) (periplasm) (EC 3.1.3.6), encoded by NP_354227.1.
- AMP + ATP <-> 2 ADP in the cytosol. Adenylate kinase (EC 2.7.4.3), encoded by NP_354902.1.
- AMP + GTP <-> ADP + GDP in the cytosol. Adentylate kinase (GTP) (EC 2.7.4.4), encoded by NP_354902.1.
- ATP -> CAMP + Diphosphate in the cytosol. Adenylate cyclase (EC 4.6.1.1), encoded by NP_355518.1 or NP_356628.1.
- CAMP + H2O -> AMP + H+ in the cytosol. 3',5'-cyclic-nucleotide phosphodiesterase (EC 3.1.4.53), encoded by NP_355200.1 or NP_357114.1.
- AMP + H2O -> Adenine + Alpha-D-Ribose 5-phosphate in the cytosol. AMP nucleosidase (EC 3.2.2.4), encoded by NP_354030.2.
- Adenine + H+ + H2O -> Hypoxanthine + Ammonium in the cytosol. Adenine deaminase (EC 3.5.4.2), encoded by NP_355249.1 or NP_356229.1.
- H2O + Hypoxanthine + Nicotinamide adenine dinucleotide -> H+ + Nicotinamide adenine dinucleotide - reduced + Xanthine in the cytosol. Hypoxanthine dehydrogenase (EC 1.17.1.4), encoded by NP_396432.1 or NP_396435.2 or (NP_355267.1 and NP_355268.2).
- Phosphate + Xanthosine <-> Alpha-D-Ribose 1-phosphate + Xanthine in the cytosol. Purine-nucleoside phosphorylase (Xanthosine) (EC 2.4.2.1), encoded by NP_353167.1.
- Adenosine + Phosphate <-> Adenine + Alpha-D-Ribose 1-phosphate in the cytosol. Purine-nucleoside phosphorylase (Adenosine) (EC 2.4.2.1), encoded by NP_353167.1.
- Adenine + 5-Phospho-alpha-D-ribose 1-diphosphate -> AMP + Diphosphate in the cytosol. Adenine phosphoribosyltransferase (EC 2.4.2.8), encoded by NP_355193.2 or NP_357008.1.
- Deoxyadenosine + Phosphate <-> 2-Deoxy-D-ribose 1-phosphate + Adenine in the cytosol. Purine-nucleoside phosphorylase (Deoxyadenosine) (EC 2.4.2.1), encoded by NP_353167.1.
- Deoxyuridine + Phosphate <-> 2-Deoxy-D-ribose 1-phosphate + Uracil in the cytosol. Deoxyuridine phosphorylase (EC 2.4.2.4), encoded by NP_353167.1 or NP_353169.1.
- Deoxyguanosine + Phosphate <-> 2-Deoxy-D-ribose 1-phosphate + Guanine in the cytosol. Purine-nucleoside phosphorylase (Deoxyguanosine) (EC 2.4.2.4), encoded by NP_353167.1.
- Deoxyinosine + Phosphate <-> 2-Deoxy-D-ribose 1-phosphate + Hypoxanthine in the cytosol. Purine-nucleoside phosphorylase (Deoxyinosine) (EC 2.4.2.4), encoded by NP_353167.1.
- Phosphate + Thymidine <-> 2-Deoxy-D-ribose 1-phosphate + Thymine in the cytosol. Thymidine phosphorylase (EC 2.4.2.4), encoded by NP_353169.1.
- Hypoxanthine + 5-Phospho-alpha-D-ribose 1-diphosphate -> IMP + Diphosphate in the cytosol. Hypoxanthine phosphoribosyltransferase (Hypoxanthine) (EC 2.4.2.8), encoded by NP_354717.2 or NP_357008.1.
- Inosine + Phosphate <-> Hypoxanthine + Alpha-D-Ribose 1-phosphate in the cytosol. Purine-nucleoside phosphorylase (Inosine) (EC 2.4.2.15), encoded by NP_353167.1.
- Guanosine + Phosphate <-> Guanine + Alpha-D-Ribose 1-phosphate in the cytosol. Purine-nucleoside phosphorylase (Guanosine) (EC 2.4.2.15), encoded by NP_353167.1.
- Guanine + H+ + H2O -> Ammonium + Xanthine in the cytosol. Guanine deaminase (EC 3.5.4.3), encoded by NP_355273.1.
- H2O + Nicotinamide adenine dinucleotide + Xanthine -> H+ + Nicotinamide adenine dinucleotide - reduced + Urate in the cytosol. Xanthine dehydrogenase (EC 1.17.1.4), encoded by NP_396432.1 or NP_396435.2 or (NP_355267.1 and NP_355268.2).
- 5-Phospho-alpha-D-ribose 1-diphosphate + Xanthine -> Diphosphate + Xanthosine 5'-phosphate in the cytosol. Xanthine phosphoribosyltransferase (EC 2.4.2.8), encoded by NP_354717.2 or NP_357008.1.
- H2O + Xanthosine 5'-phosphate -> Phosphate + Xanthosine in the cytosol. 5'-nucleotidase (XMP) (EC 3.1.3.5), encoded by NP_354227.1.
- H2O + Xanthosine -> D-Ribose + Xanthine in the cytosol. Xanthosine hydrolase (EC 3.2.2.1), encoded by NP_353406.2 or NP_354585.2 or NP_356230.1.
- Guanine + 5-Phospho-alpha-D-ribose 1-diphosphate -> GMP + Diphosphate in the cytosol. Guanine phosphoribosyltransferase (EC 2.4.2.8), encoded by NP_354717.2 or NP_357008.1.
- ATP + GMP <-> ADP + GDP in the cytosol. Guanylate kinase (GMP:ATP) (EC 2.7.4.8), encoded by NP_354122.1.
- GMP + H2O -> Guanosine + Phosphate in the cytosol. 5'-nucleotidase (GMP) (EC 3.1.3.5), encoded by NP_354227.1.
- 5,6-dihydrouracil + Nicotinamide adenine dinucleotide <-> H+ + Nicotinamide adenine dinucleotide - reduced + Uracil in the cytosol. Dihydrouracil dehydrogenase (NAD) (EC 1.3.1.1), no gene assigned.
- H+ + Nicotinamide adenine dinucleotide - reduced + O2 + Uracil -> Nicotinamide adenine dinucleotide + Ureidoacrylate peracid in the cytosol. Pyrimidine oxygenase, encoded by (NP_355442.1 and NP_355447.1) or (NP_355442.1 and NP_357166.1).
- H2O + Ureidoacrylate peracid -> Carbamate + H+ + Peroxyaminoacrylate in the cytosol. Peroxyureidoacrylate hydrolase (EC 3.5.1.110), encoded by NP_355446.1.
- Carbamate + 2 H+ -> CO2 + Ammonium in the cytosol. Carbamate deaminase (EC 4.2.1.104), spontaneous (no gene).
- Nicotinamide adenine dinucleotide - reduced + Peroxyaminoacrylate -> 3-Aminoacrylate + H2O + Nicotinamide adenine dinucleotide in the cytosol. Peroxyaminoacrylate reductase, encoded by NP_355445.2.
- 3-Aminoacrylate + H+ + H2O -> Malonate semialdehyde + Ammonium in the cytosol. 3-aminoacrylate hydrolase (EC 3.5.1.-), encoded by NP_355444.2.
- 5-Phospho-alpha-D-ribose 1-diphosphate + Uracil -> Diphosphate + UMP in the cytosol. Uracil phosphoribosyltransferase (EC 2.4.2.9), encoded by NP_353171.1.
- H2O + UMP -> Phosphate + Uridine in the cytosol. 5'-nucleotidase (UMP) (EC 3.1.3.5), encoded by NP_353410.2 or NP_354227.1.
- ATP + Uridine -> ADP + H+ + UMP in the cytosol. Uridine kinase  ATPUridine (EC 2.7.1.48), encoded by NP_355916.2.
- ATP + UMP <-> ADP + UDP in the cytosol. UMP kinase (EC 2.7.4.4), encoded by NP_354383.2 or NP_356543.1.
- GTP + Uridine -> GDP + H+ + UMP in the cytosol. Uridine kinase (GTP:Uridine) (EC 2.7.1.48), encoded by NP_355916.2.
- 2 ATP + H+ -> P1,P4-Bis(5'-adenosyl) tetraphosphate + Diphosphate in the cytosol. Ap4A synthetase (EC 2.7.7), encoded by NP_356184.1.
- P1,P4-Bis(5'-adenosyl) tetraphosphate + H2O -> 2 ADP + 2 H+ in the cytosol. Ap4A hydrolase (EC 3.6.1.41), encoded by NP_357071.2.
- ATP + H+ + H2O -> ITP + Ammonium in the cytosol. ATP amine hydrolysis (spontaneous) (EC 3.5.4.18), spontaneous (no gene).
- AMP + ITP <-> ADP + IDP in the cytosol. Adentylate kinase (ITP), encoded by NP_354902.1.
- H2O + ITP -> H+ + IMP + Diphosphate in the cytosol. Nucleoside triphosphate pyrophosphorylase (itp) (EC 3.6.1.8), encoded by NP_353358.2.
- Cytosine + H+ + H2O -> Ammonium + Uracil in the cytosol. Cytosine deaminase (EC 3.5.4.1), encoded by NP_355967.2.
- ATP + CMP <-> ADP + CDP in the cytosol. Cytidylate kinase (CMP) (EC 2.7.4.25), encoded by NP_356543.1.
- ATP + CDP <-> ADP + CTP in the cytosol. Nucleoside-diphosphate kinase (ATP:CDP) (EC 2.7.4.6), encoded by NP_354141.1.
- CTP + H2O -> CMP + H+ + Diphosphate in the cytosol. Nucleoside triphosphate pyrophosphorylase (ctp) (EC 3.6.1.8), encoded by NP_354459.2 or NP_356901.2 or NP_357095.1.
- CDP + Reduced thioredoxin -> DCDP + H2O + Oxidized thioredoxin in the cytosol. Ribonucleoside-diphosphate reductase (CDP) (EC 1.17.4.1), encoded by NP_353062.2 or NP_354718.1 or (NP_353104.2 and NP_353105.2).
- ATP + DCMP <-> ADP + DCDP in the cytosol. Cytidylate kinase (dCMP) (EC 2.7.4.25), encoded by NP_356543.1.
- ATP + DCDP <-> ADP + DCTP in the cytosol. Nucleoside-diphosphate kinase (ATP:dCDP) (EC 2.7.4.6), encoded by NP_354141.1.
- DCTP + H2O -> DCMP + H+ + Diphosphate in the cytosol. Nucleoside triphosphate pyrophosphorylase (dctp) (EC 3.6.1.65), encoded by NP_354459.2 or NP_356901.2 or NP_357095.1 or NP_396637.1.
- DCMP + H2O -> Deoxycytidine + Phosphate in the cytosol. 5'-nucleotidase (dCMP) (EC 3.1.3.89), encoded by NP_354227.1.
- Deoxycytidine + H+ + H2O -> Deoxyuridine + Ammonium in the cytosol. Deoxycytidine deaminase (EC 3.5.4.5), encoded by NP_353166.2.
- ATP + Deoxyuridine -> ADP + DUMP + H+ in the cytosol. Deoxyuridine kinase (ATP:Deoxyuridine) (EC 2.7.1.21), encoded by NP_355239.2.
- DUMP + H2O -> Deoxyuridine + Phosphate in the cytosol. 5'-nucleotidase (dUMP) (EC 3.1.3.89), encoded by NP_354227.1.
- DUMP + 5,10-Methylenetetrahydrofolate -> 7,8-Dihydrofolate + DTMP in the cytosol. Thymidylate synthase (EC 2.1.1.45), encoded by NP_355015.2 or NP_396379.1.
- ATP + DTMP <-> ADP + DTDP in the cytosol. DTMP kinase (EC 2.7.4.9), encoded by NP_354504.2.
- ATP + DTDP <-> ADP + DTTP in the cytosol. Nucleoside-diphosphate kinase (ATP:dTDP) (EC 2.7.4.6), encoded by NP_354141.1.
- DTTP + H2O -> DTMP + H+ + Diphosphate in the cytosol. Nucleoside triphosphate pyrophosphorylase (dttp) (EC 3.6.1.19), encoded by NP_354459.2 or NP_396637.1.
- DTMP + H2O -> Phosphate + Thymidine in the cytosol. 5'-nucleotidase (dTMP) (EC 3.1.3.89), encoded by NP_354227.1.
- ATP + Thymidine -> ADP + DTMP + H+ in the cytosol. Thymidine kinase (ATP:thymidine) (EC 2.7.1.21), encoded by NP_355239.2.
- ATP + DUMP <-> ADP + DUDP in the cytosol. Uridylate kinase (dUMP) (EC 2.7.4.9), encoded by NP_354383.2.
- ATP + DUDP <-> ADP + DUTP in the cytosol. Nucleoside-diphosphate kinase (ATP:dUDP) (EC 2.7.4.6), encoded by NP_354141.1.
- DUTP + H2O -> DUMP + H+ + Diphosphate in the cytosol. DUTP diphosphatase (EC 3.6.1.23), encoded by NP_353345.1 or NP_354459.2 or NP_396637.1.
- CDP + Glutaredoxin (reduced) -> DCDP + Glutaredoxin (oxidized) + H2O in the cytosol. Ribonucleoside-diphosphate reductase (CDP) (glutaredoxin), encoded by (NP_353104.2 and NP_353105.2 and NP_354836.2) or (NP_353104.2 and NP_353105.2 and NP_357099.1).
- 2 GTP -> 2 Diphosphate + Cyclic diguanosine monophosphate in the cytosol. Diguanylate cyclase, encoded by NP_353150.2 or NP_354132.2 or NP_354267.2 or NP_354305.1 or NP_354678.2 or NP_355140.2 or NP_355156.1 or NP_355973.2 or NP_356033.2 or NP_356855.1 or NP_357119.2 or NP_357120.1 or NP_357398.1 or NP_357537.1 or NP_396304.1.
- GTP + H+ + H2O -> Ammonium + XTP in the cytosol. GTP amine hydrolysis (spontaneous), spontaneous (no gene).
- H2O + XTP -> H+ + Diphosphate + Xanthosine 5'-phosphate in the cytosol. Nucleoside triphosphate pyrophosphorylase (xtp) (EC 3.6.1.66), encoded by NP_353358.2.
- GTP -> 3',5'-Cyclic GMP + Diphosphate in the cytosol. Guanylate cyclase (EC 4.6.1.2), encoded by NP_356628.1.
- 3',5'-Cyclic GMP + H2O -> GMP + H+ in the cytosol. 3',5'-cyclic-nucleotide phosphodiesterase (EC 3.1.4.35), encoded by NP_355200.1.
- H2O + 5-Phosphoguanylyl(3->5)guanosine -> 2 GMP + H+ in the cytosol. Linear diguanylate phosphodiesterase, no gene assigned.
- ATP + GDP <-> ADP + GTP in the cytosol. Nucleoside-diphosphate kinase (ATP:GDP) (EC 2.7.4.6), encoded by NP_354141.1.
- ATP + UDP <-> ADP + UTP in the cytosol. Nucleoside-diphosphate kinase (ATP:UDP) (EC 2.7.4.6), encoded by NP_354141.1.
- H2O + UTP -> H+ + Diphosphate + UMP in the cytosol. Nucleoside triphosphate pyrophosphorylase (utp) (EC 3.6.1.8), encoded by NP_354459.2.
- ATP + H+ + Nicotinate D-ribonucleotide <-> Deamino-NAD+ + Diphosphate in the cytosol. Nicotinate-nucleotide adenylyltransferase (EC 2.7.7.18), encoded by NP_355708.2.
- CMP + H2O -> Cytidine + Phosphate in the cytosol. 5'-nucleotidase (CMP) (EC 3.1.3.91), encoded by NP_353410.2 or NP_354227.1.
- Cytidine + H+ + H2O -> Ammonium + Uridine in the cytosol. Cytidine deaminase (EC 3.5.4.5), encoded by NP_353166.2.
- ATP + Cytidine -> ADP + CMP + H+ in the cytosol. ATP:cytidine 5'-phosphotransferase (EC 2.7.1.48), encoded by NP_355916.2.
- Cytidine + GTP -> CMP + GDP + H+ in the cytosol. Cytidine kinase (GTP) (EC 2.7.1.48), encoded by NP_355916.2.
- AMP + H2O -> Adenosine + Phosphate in the cytosol. 5'-nucleotidase (AMP) (EC 3.1.3.5), encoded by NP_354227.1.
- Adenosine + H+ + H2O -> Inosine + Ammonium in the cytosol. Adenosine deaminase (EC 3.5.4.4), encoded by NP_353172.1.
- H2O + Inosine -> Hypoxanthine + D-Ribose in the cytosol. Inosine hydrolase (EC 3.2.2.8), encoded by NP_353406.2 or NP_354585.2 or NP_356230.1.
- Adenosine + ATP -> ADP + AMP + H+ in the cytosol. Adenosine kinase (EC 2.7.1.74), encoded by NP_353114.1 or NP_354902.1.
- GTP + H2O -> GMP + H+ + Diphosphate in the cytosol. Nucleoside triphosphate pyrophosphorylase (gtp) (EC 3.6.1.8), encoded by NP_354459.2 or NP_355339.2 or NP_357095.1.
- ATP + H2O -> AMP + H+ + Diphosphate in the cytosol. Nucleoside triphosphate pyrophosphorylase (atp) (EC 3.6.1.8), encoded by NP_354459.2.
- ADP + Reduced thioredoxin -> DADP + H2O + Oxidized thioredoxin in the cytosol. Ribonucleoside-diphosphate reductase (ADP) (EC 1.17.4.1), encoded by NP_353062.2 or NP_354718.1.
- ATP + DAMP <-> ADP + DADP in the cytosol. Deoxyadenylate kinase (EC 2.7.4.3), encoded by NP_354902.1 or NP_355207.2.
- ATP + DADP <-> ADP + DATP in the cytosol. Nucleoside-diphosphate kinase (ATP:dADP) (EC 2.7.4.6), encoded by NP_354141.1.
- DATP + H2O -> DAMP + H+ + Diphosphate in the cytosol. Nucleoside triphosphate pyrophosphorylase (datp) (EC 3.6.1.19), encoded by NP_354459.2.
- DAMP + H2O -> Deoxyadenosine + Phosphate in the cytosol. 5'-nucleotidase (dAMP) (EC 3.1.3.89), encoded by NP_354227.1.
- Deoxyadenosine + H+ + H2O -> Deoxyinosine + Ammonium in the cytosol. Deoxyadenosine deaminase (EC 3.5.4.4), encoded by NP_353172.1.
- ADP + Glutaredoxin (reduced) -> DADP + Glutaredoxin (oxidized) + H2O in the cytosol. Ribonucleoside-diphosphate reductase (ADP) (glutaredoxin), encoded by (NP_353104.2 and NP_353105.2 and NP_354836.2) or (NP_353104.2 and NP_353105.2 and NP_357099.1).
- GDP + Reduced thioredoxin -> DGDP + H2O + Oxidized thioredoxin in the cytosol. Ribonucleoside-diphosphate reductase (GDP) (EC 1.17.4.1), encoded by NP_353062.2 or NP_354718.1 or (NP_353104.2 and NP_353105.2).
- ATP + DGMP <-> ADP + DGDP in the cytosol. Deoxyguanylate kinase (dGMP:ATP) (EC 2.7.4.8), encoded by NP_354122.1.
- ATP + DGDP <-> ADP + DGTP in the cytosol. Nucleoside-diphosphate kinase (ATP:dGDP) (EC 2.7.4.6), encoded by NP_354141.1.
- DGTP + H2O -> DGMP + H+ + Diphosphate in the cytosol. Nucleoside triphosphate pyrophosphorylase (dgtp) (EC 3.6.1.19), encoded by NP_354459.2 or NP_355339.2 or NP_357095.1.
- DGMP + H2O -> Deoxyguanosine + Phosphate in the cytosol. 5'-nucleotidase (dGMP) (EC 3.1.3.89), encoded by NP_354227.1.
- DGTP + H2O -> Deoxyguanosine + Inorganic triphosphate in the cytosol. Nucleoside triphosphate tripolyhydrolase (EC 3.1.5.1), encoded by NP_354700.2.
- GDP + Glutaredoxin (reduced) -> DGDP + Glutaredoxin (oxidized) + H2O in the cytosol. Ribonucleoside-diphosphate reductase (GDP) (glutaredoxin), encoded by (NP_353104.2 and NP_353105.2 and NP_354836.2) or (NP_353104.2 and NP_353105.2 and NP_357099.1).
- Reduced thioredoxin + UDP -> DUDP + H2O + Oxidized thioredoxin in the cytosol. Ribonucleoside-diphosphate reductase (UDP) (EC 1.17.4.1), encoded by NP_353062.2 or NP_354718.1.
- Glutaredoxin (reduced) + UDP -> DUDP + Glutaredoxin (oxidized) + H2O in the cytosol. Ribonucleoside-diphosphate reductase (UDP) (glutaredoxin), encoded by (NP_353104.2 and NP_353105.2 and NP_354836.2) or (NP_353104.2 and NP_353105.2 and NP_357099.1).

Genes: NP_354227.1, NP_355444.2, NP_353172.1, NP_355249.1, NP_356229.1, NP_354902.1, NP_355518.1, NP_356628.1, NP_353114.1, NP_355193.2, NP_357008.1, NP_354030.2, NP_357071.2, NP_356184.1, NP_355967.2, NP_353166.2, NP_355916.2, NP_356543.1, NP_355207.2, NP_354122.1, NP_353150.2, NP_354132.2, NP_354267.2, NP_354305.1, NP_354678.2, NP_355140.2, NP_355156.1, NP_355973.2, NP_356033.2, NP_356855.1, NP_357119.2, NP_357120.1, NP_357398.1, NP_357537.1, NP_396304.1, NP_354504.2, NP_355239.2, NP_353167.1, NP_353169.1, NP_353345.1, NP_354459.2, NP_396637.1, NP_355273.1, NP_354717.2, NP_396432.1, NP_396435.2, NP_355267.1, NP_355268.2, NP_353406.2, NP_354585.2, NP_356230.1, NP_354141.1, NP_355708.2, NP_353410.2, NP_355339.2, NP_357095.1, NP_353358.2, NP_356901.2, NP_354700.2, NP_355200.1, NP_357114.1, NP_355445.2, NP_355442.1, NP_355447.1, NP_357166.1, NP_353062.2, NP_354718.1, NP_353104.2, NP_353105.2, NP_354836.2, NP_357099.1, NP_355015.2, NP_396379.1, NP_354383.2, NP_353171.1, NP_355446.1

Subsystem: Nucleotide Salvage Pathway